598 (SBRG/Pseudomonas_putida_GEMs): Alternate Carbon and Nitrogen source, Amines and Polyamines Metabolism
Organism: an organism or community that the file does not name
21 reactions and 22 genes.
The model file names no subsystems; reactions are grouped by the subsystem or pathway that their identifiers have in BiGG, VMH, KEGG or MetaCyc, so a group may be only a fragment of its pathway.

1. choline sulphatase (CHOLSH), EC 3.1.6.6
   Choline sulfate + H2O -> Choline + H+ + Sulfate  (cytosol)
   Genes: PP_0077

2. Creatinase (CREAT), EC 3.5.3.3
   Creatine cytosol + H2O -> Sarcosine + Urea  (cytosol)
   Genes: PP_3667
   MetaNetX MNXR96885

3. dimethylglycine dehydrogenase (DMGDH2), EC 1.5.99.2
   N,N-Dimethylglycine + H2O + NAD+ <-> Formaldehyde + H+ + NADH + Sarcosine  (cytosol)
   Genes: PP_0315 and PP_0316

4. carnitine 3 dehydrogenase (CRNDH)
   L-Carnitine + NAD+ -> 3 dehydrocarnitine + H+ + NADH  (cytosol)
   Genes: 12633_00332 or 12633_00333

5. 3 oxoacid CoA transferase Succinyl CoA dehydrocarnitine (OCOAT4), EC 2.8.3.5
   3 dehydrocarnitine + Succinyl-CoA -> 3 dehydrocarnitine coenzyme A + Succinate  (cytosol)
   Genes: atoA [PP_3122] and atoB [PP_3123]

6. Glycine betaine CoA C acetyltransferase (GLYBACT1r), EC 2.3.1.9
   CoA + 3 dehydrocarnitine coenzyme A <-> Acetyl-CoA + Glycine betaine coenzyme A  (cytosol)
   Genes: PP_2051 or PP_0303

7. Glycine betaine CoA thioesterase (GLYBCOAT)
   Glycine betaine coenzyme A + H2O -> CoA + Glycine betaine + H+  (cytosol)
   Genes: PP_0301

8. Glycine betaine demethylase (GBDM)
   Glycine betaine + H2O + O2 -> N,N-Dimethylglycine + Formaldehyde + Hydrogen peroxide  (cytosol)
   Genes: PP_0310 and PP_0311

9. Creatinine iminohydrolase (CRTNIH), EC 3.5.4.21
   Creatinine + H2O + H+ -> N Methylhydantoin + Ammonium  (cytosol)
   Genes: codA [PP_3189]

10. N methylhydantoinase ATP hydrolysing (NMTHDA), EC 3.5.2.14
   ATP + 2 H2O + N Methylhydantoin -> N Carbamoylsarcosine + ADP + 2 H+ + Phosphate  (cytosol)
   Genes: oplA [PP_3515] and oplB [PP_3514]

11. N carbamoylsarcosine amidohydrolase (CARBSARAH), EC 3.5.1.59
   N Carbamoylsarcosine + H2O + 2 H+ -> CO2 + Ammonium + Sarcosine  (cytosol)
   Genes: PP_3941

12. 1 4 diguanidinobutane amidinohydrolase (DGBUTNH), EC 3.5.3.20
   1 4 Diguanidinobutane + H2O -> Agmatine + Urea  (cytosol)

13. guanidinoacetase (GACH), EC 3.5.3.2
   Guanidinoacetate + H2O -> Glycine + Urea  (cytosol)

14. gamma glutamyl cadaverine synthase (GG15DAPS)
   1,5-Diaminopentane + ATP + L-Glutamate -> ADP + Gamma glutamyl cadaverine synthase + H+ + Phosphate  (cytosol)
   Genes: PP_4399 or PP_5183 or PP_4547

15. gamma glutamyl cadaverine oxidase (GG15DAPO)
   Gamma glutamyl cadaverine synthase + H2O + O2 -> Gamma glutamyl delta Aminopentanal + Hydrogen peroxide + Ammonium  (cytosol)
   Genes: PP_4020

16. gamma glutamyl delta aminovalerate dehydrogenase (GG15DAPDxr)
   Gamma glutamyl delta Aminopentanal + H2O + NAD+ <-> Gamma glutamyl gamma delta Aminovalerate acid + 2 H+ + NADH  (cytosol)
   Genes: PP_5278

17. gamma glutamyl beta aminopropionate dehydrogenase (GGDAPDxr)
   Gamma glutamyl beta Aminopropion aldehyde + H2O + NAD+ <-> gamma glutamyl gamma beta Aminopropionate + 2 H+ + NADH  (cytosol)
   Genes: PP_5278

18. gamma glutamyl spermidine oxidase (GGSPMDO)
   Gamma glutamyl spermidine + H2O + O2 -> 1 3 Diaminopropane + Gamma-glutamyl-gamma-butyraldehyde + Hydrogen peroxide  (cytosol)
   Genes: PP_4020

19. gamma glutamyl diaminopropane synthase (GGDAPS)
   1 3 Diaminopropane + ATP + L-Glutamate -> ADP + Gamma glutamyl diaminopropane + H+ + Phosphate  (cytosol)
   Genes: PP_4547 or PP_5183 or PP_4399

20. gamma glutamyl gamma aminobutyric acid dehydrogenase (GGGABADxr)
   Gamma-glutamyl-gamma-butyraldehyde + H2O + NAD+ <-> Gamma-glutamyl-gamma aminobutyric acid + 2 H+ + NADH  (cytosol)
   Genes: PP_5278

21. guanidinovalerate amidinohydrolase (GPTNH)
   Delta Guanidinovaleric acid + H2O -> 5-Aminopentanoate + Urea  (cytosol)